AGORA2 Staphylococcus aureus M1078: ROS detoxification
Organism: Staphylococcus aureus M1078
3 reactions and 8 genes.

1. Superoxide Dismutase, EC 1.15.1.1
   2 H+ + 2 superoxide => Hydrogen peroxide + O2  (cytosol)
   Genes: (I892_RS15455 or I892_RS08775) or (I892_RS15455 or I892_RS08775)

2. hydrogen peroxide reductase (thioredoxin), EC 1.11.1.7
   Hydrogen peroxide + Reduced thioredoxin => 2 H2O + Oxidized thioredoxin  (cytosol)
   Genes: I892_RS06770 or I892_RS13975 or I892_RS05490 or I892_RS05460 or I892_RS11045

3. Hydrogen-Peroxide:Hydrogen-Peroxide Oxidoreductase Ec:1.11.1.6
   2 Hydrogen peroxide => 2 H2O + O2  (cytosol)
   Genes: I892_RS07730

Genes: I892_RS15455, I892_RS08775, I892_RS06770, I892_RS13975, I892_RS05490, I892_RS05460, I892_RS11045, I892_RS07730